Pathway: Microbial metabolism in diverse environments - Cupriavidus pauculus (part 1 of 3)
KEGG pathway cpau01120
Organism: Cupriavidus pauculus (Prokaryotes > Bacteria > Betaproteobacteria > Cupriavidus)
Derived from the reference map by orthology, which does not show that the pathway is active here.
Class: Pathway map

[Benzoate degradation, benzoate => catechol / methylbenzoate => methylcatechol (module M00551, complete in this genome)]
Step 1: Benzoate <=> (1R,6S)-1,6-Dihydroxycyclohexa-2,4-diene-1-carboxylate. Benzoate + NADH + H+ + Oxygen <=> (1R,6S)-1,6-Dihydroxycyclohexa-2,4-diene-1-carboxylate + NAD+ (R05621, EC 1.14.12.10). Catalysed by benzoate/toluate 1,2-dioxygenase subunit alpha: EHF44_23080; benzoate/toluate 1,2-dioxygenase subunit beta: benB (EHF44_23085); benzoate/toluate 1,2-dioxygenase reductase component: EHF44_23090.
Step 2: (1R,6S)-1,6-Dihydroxycyclohexa-2,4-diene-1-carboxylate <=> Catechol. (1R,6S)-1,6-Dihydroxycyclohexa-2,4-diene-1-carboxylate + NAD+ <=> Catechol + NADH + CO2 + H+ (R00813, EC 1.3.1.25). Catalysed by dihydroxycyclohexadiene carboxylate dehydrogenase: EHF44_23095.
Step 3: New starting compound: Toluate <=> cis-1,2-Dihydroxy-4-methylcyclohexa-3,5-diene-1-carboxylate. Toluate + Oxygen + NADH + H+ <=> cis-1,2-Dihydroxy-4-methylcyclohexa-3,5-diene-1-carboxylate + NAD+ (R05290, EC 1.14.12.-). Catalysed by benzoate/toluate 1,2-dioxygenase subunit alpha: EHF44_23080; benzoate/toluate 1,2-dioxygenase subunit beta: benB; benzoate/toluate 1,2-dioxygenase reductase component: EHF44_23090.
Step 4: cis-1,2-Dihydroxy-4-methylcyclohexa-3,5-diene-1-carboxylate <=> 4-Methylcatechol. cis-1,2-Dihydroxy-4-methylcyclohexa-3,5-diene-1-carboxylate + NAD+ <=> 4-Methylcatechol + CO2 + NADH + H+ (R05292, EC 1.3.1.67). Catalysed by dihydroxycyclohexadiene carboxylate dehydrogenase: EHF44_23095.
Step 5: New starting compound: o-Toluate <=> 1,2-Dihydroxy-6-methylcyclohexa-3,5-dienecarboxylate. o-Toluate + Oxygen + NADH + H+ <=> 1,2-Dihydroxy-6-methylcyclohexa-3,5-dienecarboxylate + NAD+ (R05428, EC 1.14.12.-). Catalysed by benzoate/toluate 1,2-dioxygenase subunit alpha: EHF44_23080; benzoate/toluate 1,2-dioxygenase subunit beta: benB; benzoate/toluate 1,2-dioxygenase reductase component: EHF44_23090.
Step 6: 1,2-Dihydroxy-6-methylcyclohexa-3,5-dienecarboxylate <=> 2,3-Dihydroxytoluene. 1,2-Dihydroxy-6-methylcyclohexa-3,5-dienecarboxylate + NAD+ <=> 2,3-Dihydroxytoluene + NADH + CO2 + H+ (R05314, EC 1.3.1.68). Catalysed by dihydroxycyclohexadiene carboxylate dehydrogenase: EHF44_23095.
Step 7: New starting compound: m-Methylbenzoate <=> 1,6-Dihydroxy-5-methylcyclohexa-2,4-dienecarboxylate. m-Methylbenzoate + NADH + Oxygen + H+ <=> 1,6-Dihydroxy-5-methylcyclohexa-2,4-dienecarboxylate + NAD+ (R05665, EC 1.14.12.-). Catalysed by benzoate/toluate 1,2-dioxygenase subunit alpha: EHF44_23080; benzoate/toluate 1,2-dioxygenase subunit beta: benB; benzoate/toluate 1,2-dioxygenase reductase component: EHF44_23090.
Step 8: 1,6-Dihydroxy-5-methylcyclohexa-2,4-dienecarboxylate <=> 2,3-Dihydroxytoluene. 1,6-Dihydroxy-5-methylcyclohexa-2,4-dienecarboxylate + NAD+ <=> 2,3-Dihydroxytoluene + CO2 + NADH + H+ (R05309, EC 1.3.1.-). Catalysed by dihydroxycyclohexadiene carboxylate dehydrogenase: EHF44_23095.

[Nicotinate degradation, nicotinate => fumarate (module M00622, complete in this genome)]
Step 1: Nicotinate <=> 6-Hydroxynicotinate. Nicotinate + H2O + 2 Ferricytochrome <=> 6-Hydroxynicotinate + 2 Ferrocytochrome + 2 H+ (R09473, EC 1.17.2.1). Catalysed by nicotinate dehydrogenase subunit A: EHF44_26995; nicotinate dehydrogenase subunit B: EHF44_26990, EHF44_27030.
Step 2: 6-Hydroxynicotinate <=> 2,5-Dihydroxypyridine. 6-Hydroxynicotinate + NADH + Oxygen + H+ <=> 2,5-Dihydroxypyridine + NAD+ + CO2 + H2O (R08764, EC 1.14.13.114). Catalysed by 6-hydroxynicotinate 3-monooxygenase: EHF44_27000.
Step 3: 2,5-Dihydroxypyridine <=> N-Formylmaleamic acid. 2,5-Dihydroxypyridine + Oxygen <=> N-Formylmaleamic acid (R09125, EC 1.13.11.9). Catalysed by 2,5-dihydroxypyridine 5,6-dioxygenase: EHF44_27015.
Step 4: N-Formylmaleamic acid <=> Maleamate. N-Formylmaleamic acid + H2O <=> Maleamate + Formate (R09126, EC 3.5.1.106). Catalysed by N-formylmaleamate deformylase: EHF44_27010.
Step 5: Maleamate <=> Maleic acid. Maleic acid + Ammonia <=> Maleamate + H2O (R03540, EC 3.5.1.107). Catalysed by maleamate amidohydrolase: EHF44_27020.
Step 6: Maleic acid <=> Fumarate (R01087, EC 5.2.1.1). Catalysed by maleate isomerase: EHF44_25305, EHF44_27005.

[Methylcitrate cycle (module M00982, complete in this genome)]
Step 1: Oxaloacetate + Propanoyl-CoA <=> 2-Methylcitrate. 2-Methylcitrate + CoA <=> Propanoyl-CoA + Oxaloacetate + H2O (R00931, EC 2.3.3.5). Catalysed by 2-methylcitrate synthase: EHF44_13395.
Step 2: 2-Methylcitrate <=> 2-Methyl-trans-aconitate. 2-Methylcitrate <=> 2-Methyl-trans-aconitate + H2O (R11263, EC 4.2.1.117). Catalysed by 2-methylcitrate dehydratase (2-methyl-trans-aconitate forming): acnD (EHF44_13390).
Step 3: 2-Methyl-trans-aconitate <=> (Z)-But-2-ene-1,2,3-tricarboxylate (R11264, EC 5.3.3.-). Catalysed by 2-methylaconitate isomerase: prpF (EHF44_13385).
Step 4: (Z)-But-2-ene-1,2,3-tricarboxylate <=> (2S,3R)-3-Hydroxybutane-1,2,3-tricarboxylate. (2S,3R)-3-Hydroxybutane-1,2,3-tricarboxylate <=> (Z)-But-2-ene-1,2,3-tricarboxylate + H2O (R04425, EC 4.2.1.99). Catalysed by aconitate hydratase 2 / 2-methylisocitrate dehydratase: acnB (EHF44_23505); aconitate hydratase A / 2-methylisocitrate dehydratase: acnA (EHF44_10910).
Step 5: (2S,3R)-3-Hydroxybutane-1,2,3-tricarboxylate <=> Succinate. (2S,3R)-3-Hydroxybutane-1,2,3-tricarboxylate <=> Pyruvate + Succinate (R00409, EC 4.1.3.30). Catalysed by isocitrate/methylisocitrate lyase: aceA (EHF44_12880), EHF44_25690; methylisocitrate lyase: EHF44_13400.
Step 6: Succinate <=> Fumarate. Quinone + Succinate <=> Hydroquinone + Fumarate (R02164, EC 1.3.5.1). Catalysed by succinate dehydrogenase flavoprotein subunit: EHF44_10945; succinate dehydrogenase iron-sulfur subunit: EHF44_10950; succinate dehydrogenase cytochrome b subunit: sdhC (EHF44_10935); succinate dehydrogenase membrane anchor subunit: sdhD (EHF44_10940).
Step 7: Fumarate <=> (S)-Malate. (S)-Malate <=> Fumarate + H2O (R01082, EC 4.2.1.2). Catalysed by fumarate hydratase, class I: EHF44_11405; fumarate hydratase, class II: fumC (EHF44_21580).
Step 8: (S)-Malate <=> Oxaloacetate. (S)-Malate + NAD+ <=> Oxaloacetate + NADH + H+ (R00342, EC 1.1.1.37). Catalysed by malate dehydrogenase: EHF44_10925.

[Pentose phosphate pathway, non-oxidative phase, fructose-6P => ribose-5P (module M00007, complete in this genome)]
Step 1: D-Fructose 6-phosphate + D-Glyceraldehyde 3-phosphate <=> D-Erythrose 4-phosphate + D-Xylulose 5-phosphate (R01067, EC 2.2.1.1). Catalysed by transketolase: tkt (EHF44_08165), EHF44_27375, EHF44_27380.
Step 2: D-Erythrose 4-phosphate + D-Fructose 6-phosphate <=> Sedoheptulose 7-phosphate + D-Glyceraldehyde 3-phosphate. Sedoheptulose 7-phosphate + D-Glyceraldehyde 3-phosphate <=> D-Erythrose 4-phosphate + D-Fructose 6-phosphate (R08575, EC 2.2.1.2). Catalysed by transaldolase: tal (EHF44_12285).
Step 3: Sedoheptulose 7-phosphate + D-Glyceraldehyde 3-phosphate <=> D-Ribose 5-phosphate + D-Xylulose 5-phosphate (R01641, EC 2.2.1.1). Catalysed by transketolase: tkt, EHF44_27375, EHF44_27380.
Step 4: D-Xylulose 5-phosphate <=> D-Ribulose 5-phosphate. D-Ribulose 5-phosphate <=> D-Xylulose 5-phosphate (R01529, EC 5.1.3.1). Catalysed by ribulose-phosphate 3-epimerase: EHF44_07465.
Step 5: D-Ribulose 5-phosphate <=> D-Ribose 5-phosphate. D-Ribose 5-phosphate <=> D-Ribulose 5-phosphate (R01056, EC 5.3.1.6). Catalysed by ribose 5-phosphate isomerase A: rpiA (EHF44_12290).

[Entner-Doudoroff pathway, glucose-6P => glyceraldehyde-3P + pyruvate (module M00008, complete in this genome)]
Step 1: beta-D-Glucose 6-phosphate <=> D-Glucono-1,5-lactone 6-phosphate. beta-D-Glucose 6-phosphate + NADP+ <=> D-Glucono-1,5-lactone 6-phosphate + NADPH + H+ (R02736, EC 1.1.1.363, 1.1.1.49). Catalysed by glucose-6-phosphate 1-dehydrogenase: zwf (EHF44_21720).
Step 2: D-Glucono-1,5-lactone 6-phosphate <=> 6-Phospho-D-gluconate. D-Glucono-1,5-lactone 6-phosphate + H2O <=> 6-Phospho-D-gluconate (R02035, EC 3.1.1.31). Catalysed by 6-phosphogluconolactonase: pgl (EHF44_21715).
Step 3: 6-Phospho-D-gluconate <=> 2-Dehydro-3-deoxy-6-phospho-D-gluconate. 6-Phospho-D-gluconate <=> 2-Dehydro-3-deoxy-6-phospho-D-gluconate + H2O (R02036, EC 4.2.1.12). Catalysed by phosphogluconate dehydratase: EHF44_17160, EHF44_21725.
Step 4: 2-Dehydro-3-deoxy-6-phospho-D-gluconate <=> D-Glyceraldehyde 3-phosphate + Pyruvate (R05605, EC 4.1.2.14). Catalysed by 2-dehydro-3-deoxyphosphogluconate aldolase / (4S)-4-hydroxy-2-oxoglutarate aldolase: EHF44_25455.

[Catechol ortho-cleavage, catechol => 3-oxoadipate (module M00568, complete in this genome)]
Step 1: Catechol <=> cis,cis-Muconate. Catechol + Oxygen <=> cis,cis-Muconate (R00817, EC 1.13.11.1). Catalysed by catechol 1,2-dioxygenase: catA (EHF44_23075).
Step 2: cis,cis-Muconate <=> (S)-5-Oxo-2,5-dihydrofuran-2-acetate (R06989, EC 5.5.1.1). Catalysed by muconate cycloisomerase: EHF44_24900.
Step 3: (S)-5-Oxo-2,5-dihydrofuran-2-acetate <=> 2-Oxo-2,3-dihydrofuran-5-acetate (R06990, EC 5.3.3.4). Catalysed by muconolactone D-isomerase: catC (EHF44_24905).
Step 4: 2-Oxo-2,3-dihydrofuran-5-acetate <=> 3-Oxoadipate. 2-Oxo-2,3-dihydrofuran-5-acetate + H2O <=> 3-Oxoadipate (R02991, EC 3.1.1.24). Catalysed by 3-oxoadipate enol-lactonase: EHF44_04985, pcaD (EHF44_24915); 3-oxoadipate enol-lactonase / 4-carboxymuconolactone decarboxylase: pcaD (EHF44_19565).

[Dissimilatory nitrate reduction, nitrate => ammonia (module M00530, complete in this genome)]
Step 1: Nitrate => Nitrite. Nitrite + Acceptor + H2O <=> Nitrate + Reduced acceptor (R00798, EC 1.7.99.-). Catalysed by nitrate reductase / nitrite oxidoreductase, alpha subunit: EHF44_12335; nitrate reductase / nitrite oxidoreductase, beta subunit: narH (EHF44_12330); assimilatory nitrate reductase catalytic subunit: EHF44_25140; nitrate reductase gamma subunit: narI (EHF44_12320); nitrate reductase (cytochrome): napA (EHF44_19660); nitrate reductase (cytochrome), electron transfer subunit: EHF44_19665. Alternatively: Nitrate + Hydroquinone <=> Nitrite + Quinone + H2O (R09497, EC 1.7.5.1). Catalysed by nitrate reductase / nitrite oxidoreductase, alpha subunit: EHF44_12335; nitrate reductase / nitrite oxidoreductase, beta subunit: narH; nitrate reductase gamma subunit: narI. Alternatively: 2 Ferrocytochrome + Nitrate <=> 2 Ferricytochrome + Nitrite + H2O (R03071, EC 1.9.6.1). Catalysed by nitrate reductase (cytochrome): napA.
Step 2: Nitrite <=> Ammonia. Ammonia + 3 NAD+ + 2 H2O <=> Nitrite + 3 NADH + 3 H+ (R00787, EC 1.7.1.15, 1.7.1.4). Catalysed by nitrite reductase (NADH) large subunit: EHF44_25155; nitrite reductase (NADH) small subunit: nirD (EHF44_25150); nitrite reductase [NAD(P)H] large subunit: EHF44_25145.

[Phosphate acetyltransferase-acetate kinase pathway, acetyl-CoA => acetate (module M00579, complete in this genome)]
Step 1: Acetyl-CoA <=> Acetyl phosphate. Acetyl-CoA + Orthophosphate <=> CoA + Acetyl phosphate (R00230, EC 2.3.1.8). Catalysed by phosphate acetyltransferase: EHF44_02580.
Step 2: Acetyl phosphate <=> Acetate. ATP + Acetate <=> ADP + Acetyl phosphate (R00315, EC 2.7.2.1). Catalysed by acetate kinase: EHF44_02585.

[Reductive pentose phosphate cycle (Calvin cycle) (module M00165, partly present)]
Step 1: CO2 + D-Ribulose 1,5-bisphosphate <=> 3-Phospho-D-glycerate. Reaction R00024. No gene is listed for this step.
Step 2: 3-Phospho-D-glycerate <=> 3-Phospho-D-glyceroyl phosphate. ATP + 3-Phospho-D-glycerate <=> ADP + 3-Phospho-D-glyceroyl phosphate (R01512, EC 2.7.2.3). Catalysed by phosphoglycerate kinase: EHF44_02920.
Step 3: 3-Phospho-D-glyceroyl phosphate <=> D-Glyceraldehyde 3-phosphate. D-Glyceraldehyde 3-phosphate + Orthophosphate + NAD+ <=> 3-Phospho-D-glyceroyl phosphate + NADH + H+ (R01061, EC 1.2.1.12). Catalysed by glyceraldehyde 3-phosphate dehydrogenase (phosphorylating): gap (EHF44_08170).
Step 4: D-Glyceraldehyde 3-phosphate <=> Glycerone phosphate (R01015, EC 5.3.1.1). Catalysed by triosephosphate isomerase (TIM): EHF44_17765.
Step 5: D-Glyceraldehyde 3-phosphate + Glycerone phosphate <=> D-Fructose 1,6-bisphosphate. D-Fructose 1,6-bisphosphate <=> Glycerone phosphate + D-Glyceraldehyde 3-phosphate (R01068, EC 4.1.2.13). Catalysed by fructose-bisphosphate aldolase, class II: EHF44_02910.
Step 6: D-Fructose 1,6-bisphosphate <=> D-Fructose 6-phosphate. D-Fructose 1,6-bisphosphate + H2O <=> D-Fructose 6-phosphate + Orthophosphate (R00762, EC 3.1.3.11). Catalysed by fructose-1,6-bisphosphatase I: EHF44_17995.
Step 7: D-Fructose 6-phosphate + D-Glyceraldehyde 3-phosphate <=> D-Erythrose 4-phosphate + D-Xylulose 5-phosphate. Reaction R01067 (tkt, EHF44_27375, EHF44_27380), as in step 1 of module M00007.
Step 8: D-Erythrose 4-phosphate + Glycerone phosphate <=> Sedoheptulose 1,7-bisphosphate. Sedoheptulose 1,7-bisphosphate <=> Glycerone phosphate + D-Erythrose 4-phosphate (R01829, EC 4.1.2.13). Catalysed by fructose-bisphosphate aldolase, class II: EHF44_02910.
Step 9: From the product of step 7: D-Erythrose 4-phosphate + D-Fructose 6-phosphate <=> Sedoheptulose 7-phosphate + D-Glyceraldehyde 3-phosphate. Reaction R08575 (tal), as in step 2 of module M00007.
Step 10: From the product of step 8: Sedoheptulose 1,7-bisphosphate <=> Sedoheptulose 7-phosphate. Reaction R01845. No gene is listed for this step.
Step 11: Sedoheptulose 7-phosphate + D-Glyceraldehyde 3-phosphate <=> D-Ribose 5-phosphate + D-Xylulose 5-phosphate. Reaction R01641 (tkt, EHF44_27375, EHF44_27380), as in step 3 of module M00007.
Step 12: D-Ribose 5-phosphate <=> D-Ribulose 5-phosphate. Reaction R01056 (rpiA), as in step 5 of module M00007.
Step 13: From the product of step 11: D-Xylulose 5-phosphate <=> D-Ribulose 5-phosphate. Reaction R01529 (EHF44_07465), as in step 4 of module M00007.
Step 14: D-Ribulose 5-phosphate <=> D-Ribulose 1,5-bisphosphate. Reaction R01523. No gene is listed for this step.

[Pentose phosphate pathway (Pentose phosphate cycle) (module M00004, partly present)]
Step 1: beta-D-Glucose 6-phosphate <=> D-Glucono-1,5-lactone 6-phosphate. Reaction R02736 (zwf), as in step 1 of module M00008. Alternatively: beta-D-Glucose 6-phosphate + NAD+ <=> D-Glucono-1,5-lactone 6-phosphate + NADH + H+ (R10907, EC 1.1.1.363). Catalysed by glucose-6-phosphate 1-dehydrogenase: zwf.
Step 2: D-Glucono-1,5-lactone 6-phosphate <=> 6-Phospho-D-gluconate. Reaction R02035 (pgl), as in step 2 of module M00008.
Step 3: 6-Phospho-D-gluconate <=> D-Ribulose 5-phosphate. Reaction R01528 or R10221. No gene is listed for this step.
Step 4: D-Ribulose 5-phosphate <=> D-Xylulose 5-phosphate. Reaction R01529 (EHF44_07465), as in step 4 of module M00007.
Step 5: From the product of step 3: D-Ribulose 5-phosphate <=> D-Ribose 5-phosphate. Reaction R01056 (rpiA), as in step 5 of module M00007.
Step 6: D-Ribose 5-phosphate + D-Xylulose 5-phosphate <=> Sedoheptulose 7-phosphate + D-Glyceraldehyde 3-phosphate. Reaction R01641 (tkt, EHF44_27375, EHF44_27380), as in step 3 of module M00007.
Step 7: Sedoheptulose 7-phosphate + D-Glyceraldehyde 3-phosphate <=> D-Erythrose 4-phosphate + D-Fructose 6-phosphate. Reaction R08575 (tal), as in step 2 of module M00007.
Step 8: D-Erythrose 4-phosphate + D-Xylulose 5-phosphate <=> D-Fructose 6-phosphate + D-Glyceraldehyde 3-phosphate. Reaction R01067 (tkt, EHF44_27375, EHF44_27380), as in step 1 of module M00007.
Step 9: D-Fructose 6-phosphate <=> alpha-D-Glucose 6-phosphate. alpha-D-Glucose 6-phosphate <=> D-Fructose 6-phosphate (R13199, EC 5.3.1.9). Catalysed by glucose-6-phosphate isomerase: EHF44_14910.
Step 10: alpha-D-Glucose 6-phosphate <=> beta-D-Glucose 6-phosphate (R02739, EC 5.3.1.9). Catalysed by glucose-6-phosphate isomerase: EHF44_14910.

[Reductive citrate cycle (Arnon-Buchanan cycle) (module M00173, partly present)]
Step 1: Acetyl-CoA <=> Pyruvate. Reaction R01196 or R10866. No gene is listed for this step.
Step 2: Pyruvate <=> Phosphoenolpyruvate. ATP + Pyruvate + H2O <=> AMP + Phosphoenolpyruvate + Orthophosphate (R00199, EC 2.7.9.2). Catalysed by pyruvate, water dikinase: EHF44_13235.
Step 3: Phosphoenolpyruvate <=> Oxaloacetate. Orthophosphate + Oxaloacetate <=> H2O + Phosphoenolpyruvate + CO2 (R00345, EC 4.1.1.31). Catalysed by phosphoenolpyruvate carboxylase: EHF44_09115.
Step 4: Oxaloacetate <=> (S)-Malate. Reaction R00342 (EHF44_10925), as in step 8 of module M00982.
Step 5: (S)-Malate <=> Fumarate. Reaction R01082 (EHF44_11405, fumC), as in step 7 of module M00982.
Step 6: Fumarate <=> Succinate. Reaction R02164 (EHF44_10945, EHF44_10950, sdhC, sdhD), as in step 6 of module M00982.
Step 7: Succinate <=> Succinyl-CoA. ATP + Succinate + CoA <=> ADP + Orthophosphate + Succinyl-CoA (R00405, EC 6.2.1.5). Catalysed by succinyl-CoA synthetase alpha subunit: sucD (EHF44_03055), sucD (EHF44_18770); succinyl-CoA synthetase beta subunit: EHF44_03050, EHF44_18765.
Step 8: Succinyl-CoA <=> 2-Oxoglutarate. Reaction R01197. No gene is listed for this step.
Step 9: 2-Oxoglutarate <=> Isocitrate. Isocitrate + NADP+ <=> 2-Oxoglutarate + CO2 + NADPH + H+ (R00267, EC 1.1.1.42). Catalysed by isocitrate dehydrogenase: EHF44_08575, EHF44_22915.
Step 10: Isocitrate <=> cis-Aconitate. Isocitrate <=> cis-Aconitate + H2O (R01900, EC 4.2.1.3). Catalysed by aconitate hydratase: acnA; aconitate hydratase 2 / 2-methylisocitrate dehydratase: acnB.
Step 11: cis-Aconitate <=> Citrate. Citrate <=> cis-Aconitate + H2O (R01325, EC 4.2.1.3). Catalysed by aconitate hydratase: acnA; aconitate hydratase 2 / 2-methylisocitrate dehydratase: acnB.
Step 12: Citrate <=> (3S)-Citryl-CoA. Reaction R01322. No gene is listed for this step.
Step 13: (3S)-Citryl-CoA <=> Oxaloacetate + Acetyl-CoA. Reaction R00354. No gene is listed for this step.

[Formaldehyde assimilation, serine pathway (module M00346, partly present)]
Step 1: Glycine <=> L-Serine. 5,10-Methylenetetrahydrofolate + Glycine + H2O <=> Tetrahydrofolate + L-Serine (R00945, EC 2.1.2.1). Catalysed by glycine hydroxymethyltransferase: EHF44_09535.
Step 2: L-Serine <=> Hydroxypyruvate. L-Serine + Glyoxylate <=> Hydroxypyruvate + Glycine (R00588, EC 2.6.1.45). Catalysed by alanine-glyoxylate transaminase / serine-glyoxylate transaminase / serine-pyruvate transaminase: EHF44_21185.
Step 3: Hydroxypyruvate <=> D-Glycerate. D-Glycerate + NAD+ <=> Hydroxypyruvate + NADH + H+ (R01388, EC 1.1.1.81). Catalysed by glyoxylate/hydroxypyruvate/2-ketogluconate reductase: EHF44_11135; glyoxylate/hydroxypyruvate reductase: EHF44_04810.
Step 4: D-Glycerate <=> 2-Phospho-D-glycerate. D-Glycerate + ATP <=> 2-Phospho-D-glycerate + ADP (R08572, EC 2.7.1.165). Catalysed by glycerate 2-kinase: EHF44_03365, EHF44_06155.
Step 5: 2-Phospho-D-glycerate <=> Phosphoenolpyruvate. 2-Phospho-D-glycerate <=> Phosphoenolpyruvate + H2O (R00658, EC 4.2.1.11). Catalysed by enolase 1/2/3: EHF44_17110.
Step 6: Phosphoenolpyruvate <=> Oxaloacetate. Reaction R00345 (EHF44_09115), as in step 3 of module M00173.
Step 7: Oxaloacetate <=> (S)-Malate. Reaction R00342 (EHF44_10925), as in step 8 of module M00982.
Step 8: (S)-Malate <=> L-Malyl-CoA. Reaction R01256. No gene is listed for this step.
Step 9: L-Malyl-CoA <=> Glyoxylate. Reaction R00473. No gene is listed for this step.
Step 10: Glyoxylate <=> Glycine. Reaction R00588 (EHF44_21185), as in step 2 of module M00346.

[Phenylacetate degradation, phenylaxetate => acetyl-CoA/succinyl-CoA (module M00878, partly present)]
Step 1: Phenylacetic acid <=> Phenylacetyl-CoA. ATP + Phenylacetic acid + CoA <=> AMP + Diphosphate + Phenylacetyl-CoA (R02539, EC 6.2.1.30). Catalysed by phenylacetate-CoA ligase: paaF (EHF44_07550).
Step 2: Phenylacetyl-CoA <=> 2-(1,2-Epoxy-1,2-dihydrophenyl)acetyl-CoA. Phenylacetyl-CoA + Oxygen + NADPH + H+ <=> 2-(1,2-Epoxy-1,2-dihydrophenyl)acetyl-CoA + H2O + NADP+ (R09838, EC 1.14.13.149). Catalysed by ring-1,2-phenylacetyl-CoA epoxidase subunit PaaA: EHF44_06525; ring-1,2-phenylacetyl-CoA epoxidase subunit PaaB: EHF44_06520; ring-1,2-phenylacetyl-CoA epoxidase subunit PaaC: paaI (EHF44_06515); ring-1,2-phenylacetyl-CoA epoxidase subunit PaaD: paaJ (EHF44_06510); ring-1,2-phenylacetyl-CoA epoxidase subunit PaaE: paaK (EHF44_06505).
Step 3: 2-(1,2-Epoxy-1,2-dihydrophenyl)acetyl-CoA <=> 2-Oxepin-2(3H)-ylideneacetyl-CoA (R09837, EC 5.3.3.18). Catalysed by 2-(1,2-epoxy-1,2-dihydrophenyl)acetyl-CoA isomerase: EHF44_07560, EHF44_19365.
Step 4: 2-Oxepin-2(3H)-ylideneacetyl-CoA <=> 3-Oxo-5,6-dehydrosuberyl-CoA semialdehyde. Reaction R09836. No gene is listed for this step.
Step 5: 3-Oxo-5,6-dehydrosuberyl-CoA semialdehyde <=> 3-Oxo-5,6-dehydrosuberyl-CoA. Reaction R09820. No gene is listed for this step.
Step 6: 3-Oxo-5,6-dehydrosuberyl-CoA <=> 5-Carboxy-2-pentenoyl-CoA. 3-Oxo-5,6-dehydrosuberyl-CoA + CoA <=> 5-Carboxy-2-pentenoyl-CoA + Acetyl-CoA (R09839, EC 2.3.1.223). Catalysed by 2-(1,2-epoxy-1,2-dihydrophenyl)acetyl-CoA isomerase: EHF44_07560, EHF44_19365.
Step 7: 5-Carboxy-2-pentenoyl-CoA <=> (3S)-3-Hydroxyadipyl-CoA. 5-Carboxy-2-pentenoyl-CoA + H2O <=> (3S)-3-Hydroxyadipyl-CoA (R06942, EC 4.2.1.17). Catalysed by enoyl-CoA hydratase: EHF44_07565.
Step 8: (3S)-3-Hydroxyadipyl-CoA <=> 3-Oxoadipyl-CoA. (3S)-3-Hydroxyadipyl-CoA + NAD+ <=> 3-Oxoadipyl-CoA + NADH + H+ (R06941, EC 1.1.1.157). Catalysed by 3-hydroxybutyryl-CoA dehydrogenase: EHF44_04390, EHF44_17500.
Step 9: 3-Oxoadipyl-CoA <=> Succinyl-CoA. Succinyl-CoA + Acetyl-CoA <=> CoA + 3-Oxoadipyl-CoA (R00829, EC 2.3.1.16, 2.3.1.174). Catalysed by acetyl-CoA acyltransferase: EHF44_14785, EHF44_03455; 3-oxoadipyl-CoA thiolase: pcaF (EHF44_22685).

[Denitrification, nitrate => nitrogen (module M00529, partly present)]
Step 1: Nitrate <=> Nitrite. Reaction R00798 (EHF44_12335, narH, EHF44_25140, narI, napA, EHF44_19665), as in step 1 of module M00530.
* Alternative to step 1: Nitrate => Nitrite. Reaction R03071 (napA), as in step 1 of module M00530.
Step 2: Nitrite <=> Nitric oxide. Nitric oxide + H2O + Ferricytochrome c <=> Nitrite + Ferrocytochrome c + H+ (R00783, EC 1.7.2.1). Catalysed by nitrite reductase (NO-forming) / hydroxylamine reductase: EHF44_06660, EHF44_07485. Alternatively: Nitric oxide + H2O + Oxidized azurin <=> Nitrite + Reduced azurin + H+ (R00785, EC 1.7.2.1). Catalysed by nitrite reductase (NO-forming) / hydroxylamine reductase: EHF44_06660, EHF44_07485.
Step 3: Nitric oxide <=> Nitrous oxide. 2 Nitric oxide + 2 Ferrocytochrome c + 2 H+ <=> Nitrous oxide + 2 Ferricytochrome c + H2O (R00294, EC 1.7.2.5). Catalysed by nitric oxide reductase subunit B: EHF44_07535.
Step 4: Nitrous oxide <=> Nitrogen. Nitrogen + 2 Ferricytochrome c + H2O <=> Nitrous oxide + 2 Ferrocytochrome c + 2 H+ (R02804, EC 1.7.2.4). Catalysed by nitrous-oxide reductase: EHF44_10015.

[Dimethylsulfoniopropionate (DMSP) degradation, demethylation pathway, DMSP => methanethiol (module M00990, partly present)]
Step 1: S,S-Dimethyl-beta-propiothetin <=> 3-(Methylthio)propanoate. Reaction R10333. No gene is listed for this step.
Step 2: 3-(Methylthio)propanoate <=> 3-(Methylthio)propanoyl-CoA. ATP + 3-(Methylthio)propanoate + CoA <=> AMP + Diphosphate + 3-(Methylthio)propanoyl-CoA (R10820, EC 6.2.1.44). Catalysed by 3-(methylthio)propionyl---CoA ligase: EHF44_14835.
Step 3: 3-(Methylthio)propanoyl-CoA <=> 3-(Methylthio)acryloyl-CoA. 3-(Methylthio)propanoyl-CoA + Acceptor <=> 3-(Methylthio)acryloyl-CoA + Reduced acceptor (R11130, EC 1.3.99.41). Catalysed by 3-(methylsulfanyl)propanoyl-CoA dehydrogenase: EHF44_01930, EHF44_03465, EHF44_13745.
Step 4: 3-(Methylthio)acryloyl-CoA <=> Methanethiol + Acetaldehyde. Reaction R10936. No gene is listed for this step.

[Further reactions]
* Acetyl-CoA <=> Malonyl-CoA. ATP + Acetyl-CoA + HCO3- <=> ADP + Orthophosphate + Malonyl-CoA (R00742, EC 6.4.1.2). Catalysed by acetyl-CoA carboxylase, biotin carboxylase subunit: accC (EHF44_08040); acetyl-CoA carboxylase carboxyl transferase subunit alpha: EHF44_16535; acetyl-CoA carboxylase carboxyl transferase subunit beta: EHF44_11045; acetyl-CoA carboxylase biotin carboxyl carrier protein: EHF44_08045.
* 3-Hydroxypropionyl-CoA <=> Propenoyl-CoA. 3-Hydroxypropionyl-CoA <=> Propenoyl-CoA + H2O (R03045, EC 4.2.1.17). Catalysed by enoyl-CoA hydratase: EHF44_07565.
* Propenoyl-CoA <=> Propanoyl-CoA. Propanoyl-CoA + NADP+ <=> Propenoyl-CoA + NADPH + H+ (R00919, EC 1.3.1.-). Catalysed by acrylyl-CoA reductase (NADPH): EHF44_07400.
* 3-Methylfumaryl-CoA <=> (3S)-Citramalyl-CoA. 3-Methylfumaryl-CoA + H2O <=> (3S)-Citramalyl-CoA (R09282, EC 4.2.1.153). Catalysed by 3-methylfumaryl-CoA hydratase: EHF44_20345.
* Crotonoyl-CoA <=> (S)-3-Hydroxybutanoyl-CoA. (S)-3-Hydroxybutanoyl-CoA <=> Crotonoyl-CoA + H2O (R03026, EC 4.2.1.17). Catalysed by enoyl-CoA hydratase: EHF44_07565.
* (S)-3-Hydroxybutanoyl-CoA <=> Acetoacetyl-CoA. (S)-3-Hydroxybutanoyl-CoA + NAD+ <=> Acetoacetyl-CoA + NADH + H+ (R01975, EC 1.1.1.35). Catalysed by 3-hydroxyacyl-CoA dehydrogenase: EHF44_03460, EHF44_14795, EHF44_27625.
* Acetoacetyl-CoA <=> Acetyl-CoA. 2 Acetyl-CoA <=> CoA + Acetoacetyl-CoA (R00238, EC 2.3.1.16, 2.3.1.9). Catalysed by acetyl-CoA C-acetyltransferase: EHF44_04880, EHF44_14785, EHF44_15240, EHF44_15260, EHF44_19380; acetyl-CoA acyltransferase: EHF44_14785, EHF44_03455.
* 2-Hydroxymuconate <=> gamma-Oxalocrotonate (R03966, EC 5.3.2.6). Catalysed by 4-oxalocrotonate tautomerase: EHF44_07985, EHF44_09845.
* 2-Hydroxy-5-methyl-cis,cis-muconate <=> 2-Oxo-5-methyl-cis-muconate (R05389, EC 5.3.2.6). Catalysed by 4-oxalocrotonate tautomerase: EHF44_07985, EHF44_09845.
* Acetoacetyl-CoA <=> (R)-3-Hydroxybutanoyl-CoA. (R)-3-Hydroxybutanoyl-CoA + NADP+ <=> Acetoacetyl-CoA + NADPH + H+ (R01977, EC 1.1.1.36). Catalysed by acetoacetyl-CoA reductase: EHF44_15255.
* Oxaloacetate + Acetyl-CoA <=> Citrate. Citrate + CoA <=> Acetyl-CoA + H2O + Oxaloacetate (R00351, EC 2.3.3.1, 2.3.3.5). Catalysed by citrate synthase: gltA (EHF44_10960), EHF44_14660, EHF44_19275; 2-methylcitrate synthase: EHF44_13395.
